Cardiolipin Biosynthesis CL(a-13:0/a-15:0/i-17:0/i-14:0)[rac] (SMP0360699)

Organism: Homo sapiens
Category: Metabolite Pathway / Metabolic

Reactions among these elements
1. Dihydroxyacetone phosphate + NADH => Glycerol 3-phosphate + NAD; catalyst: Glycerol-3-phosphate dehydrogenase [NAD(+)], cytoplasmic (GPD1)
2. Anteisotridecanoyl-CoA + Glycerol 3-phosphate => Coenzyme A + LysoPA(a-13:0/0:0); catalyst: Glycerol-3-phosphate acyltransferase (GPAM)
3. LysoPA(a-13:0/0:0) + Anteisopentadecanoyl-CoA => PA(a-13:0/a-15:0) + Coenzyme A; catalyst: 1-Acyl-sn-glycerol-3-phosphate acyltransferase epsilon (AGPAT5)
4. Cytidine triphosphate + PA(a-13:0/a-15:0) => Pyrophosphate + CDP-DG(a-13:0/a-15:0); catalyst: Phosphatidate cytidylyltransferase 2 (CDS2)
5. CDP-DG(a-13:0/a-15:0) + Glycerol 3-phosphate => PGP(a-13:0/a-15:0) + Cytidine monophosphate; catalyst: CDP-diacylglycerol--glycerol-3-phosphate 3-phosphatidyltransferase, mitochondrial (PGS1)

Proteins
Glycerol-3-phosphate dehydrogenase [NAD(+)], cytoplasmic (GPD1, P21695); 1-Acyl-sn-glycerol-3-phosphate acyltransferase epsilon (AGPAT5, Q9NUQ2); Phosphatidate cytidylyltransferase 2 (CDS2, O95674); CDP-diacylglycerol--glycerol-3-phosphate 3-phosphatidyltransferase, mitochondrial (PGS1, Q32NB8); Phosphatidylglycerophosphatase and protein-tyrosine phosphatase 1 (PTPMT1, Q8WUK0); Cardiolipin synthase (CRLS1, Q9UJA2); Glycerol-3-phosphate acyltransferase

Genes in the diagram
GPAM

Metabolites
Anteisopentadecanoyl-CoA; Anteisotridecanoyl-CoA; CDP-DG(a-13:0/a-15:0); CDP-DG(i-17:0/i-14:0); Coenzyme A; Cytidine monophosphate; Cytidine triphosphate; Dihydroxyacetone phosphate; Glycerol 3-phosphate; Hydrogen Ion; LysoPA(a-13:0/0:0); NAD; NADH; PA(a-13:0/a-15:0); PG(16:0/16:0); PGP(a-13:0/a-15:0); Phosphate; Pyrophosphate; Water

Summary
Cardiolipin (CL) is an important component of the inner mitochondrial membrane where it constitutes about 20% of the total lipid composition. It is essential for the optimal function of numerous enzymes that are involved in mitochondrial energy metabolism (Wikipedia). Cardiolipin biosynthesis occurs mainly in the mitochondria, but there also exists an alternative synthesis route for CDP-diacylglycerol that takes place in the endoplasmic reticulum. This second route may supplement this pathway. All membrane-localized enzymes are coloured dark green in the image. First, dihydroxyacetone phosphate (or glycerone phosphate) from glycolysis is used by the cytosolic enzyme glycerol-3-phosphate dehydrogenase [NAD(+)] to synthesize sn-glycerol 3-phosphate. Second, the mitochondrial outer membrane enzyme glycerol-3-phosphate acyltransferase esterifies an acyl-group to the sn-1 position of sn-glycerol 3-phosphate to form 1-acyl-sn-glycerol 3-phosphate (lysophosphatidic acid or LPA). Third, the enzyme 1-acyl-sn-glycerol-3-phosphate acyltransferase converts LPA into phosphatidic acid (PA or 1,2-diacyl-sn-glycerol 3-phosphate) by esterifying an acyl-group to the sn-2 position of the glycerol backbone. PA is then transferred to the inner mitochondrial membrane to continue cardiolipin synthesis. Fourth, magnesium-dependent phosphatidate cytidylyltransferase catalyzes the conversion of PA into CDP-diacylglycerol. Fifth, CDP-diacylglycerol--glycerol-3-phosphate 3-phosphatidyltransferase synthesizes phosphatidylglycerophosphate (PGP). Sixth, phosphatidylglycerophosphatase and protein-tyrosine phosphatase dephosphorylates PGP to form phosphatidylglycerol (PG). Last, cardiolipin synthase catalyzes the synthesis of cardiolipin by transferring a phosphatidyl group from a second CDP-diacylglycerol to PG. It requires a divalent metal cation cofactor.

References
PMID 16678169, PMID 21173190, PMID 22409430, PMID 16460752, PMID 24549054, PMID 7772607, PMID 14702039, PMID 17974005